Reactions with no subsystem in an organism or community that the file does not name (part 142 of 453)
Subsystem of ATLASmodel_new (apachecolab/GEM-Generation-Pipeline), a genome-scale metabolic model of an organism or community that the file does not name. It holds 133845 reactions.

33077. R31036
   N-Acetyl-7-O-acetylneuraminate <=> N-Acetyl-9-O-acetylneuraminate

33078. R31039
   N-Acetylneuraminate + 2-Acetyl-1-alkyl-sn-glycero-3-phosphocholine <=> N-Acetyl-9-O-acetylneuraminate + 1-Organyl-2-lyso-sn-glycero-3-phosphocholine

33079. R31042
   N-Acetylneuraminate + 5-(3,4-Diacetoxybut-1-ynyl)-2,2'-bithiophene <=> N-Acetyl-9-O-acetylneuraminate + 5-(3-Hydroxy-4-acetoxybut-1-ynyl)-2,2'-bithiophene

33080. R31045
   N-Acetylneuraminate + 7-O-Acetylsalutaridinol <=> N-Acetyl-9-O-acetylneuraminate + Salutaridinol

33081. R31048
   N-Acetylneuraminate + Acetyl adenylate <=> AMP + N-Acetyl-9-O-acetylneuraminate

33082. R31053
   N-Acetylneuraminate + Heroin <=> N-Acetyl-9-O-acetylneuraminate + 3-Acetylmorphine

33083. R31054
   N-Acetylneuraminate + Heroin <=> N-Acetyl-9-O-acetylneuraminate + 6-Acetylmorphine

33084. R31057
   N-Acetylneuraminate + Methacholine <=> 2-Methylcholine + N-Acetyl-9-O-acetylneuraminate

33085. R30530
   Orthophosphate + Methacholine <=> Acetyl phosphate + 2-Methylcholine

33086. R30694
   L-Homoserine + Methacholine <=> O-Acetyl-L-homoserine + 2-Methylcholine

33087. R31055
   N-Acetylneuraminate + Methacholine <=> 2-Methylcholine + N-Acetyl-7-O-acetylneuraminate

33088. R31056
   N-Acetylneuraminate + Methacholine <=> 2-Methylcholine + N-Acetyl-4-O-acetylneuraminate

33089. R32074
   (-)-Menthol + Methacholine <=> 2-Methylcholine + (-)-Menthyl acetate

33090. R32404
   Ethanol + Methacholine <=> Ethyl acetate + 2-Methylcholine

33091. R32856
   Testosterone + Methacholine <=> 2-Methylcholine + Testosterone acetate

33092. R33374
   Coniferyl alcohol + Methacholine <=> 2-Methylcholine + Coniferyl acetate

33093. R33266
   Coniferyl alcohol + 9alpha-Fluoro-11beta,17alpha,21-trihydroxypregna-1,4-diene-3,20-dione 21-acetate <=> 9-Fluoroprednisolone + Coniferyl acetate

33094. R33453
   beta-D-Galactoside + 9alpha-Fluoro-11beta,17alpha,21-trihydroxypregna-1,4-diene-3,20-dione 21-acetate <=> 6-Acetyl-beta-D-galactoside + 9-Fluoroprednisolone

33095. R33887
   Cortisol + 9alpha-Fluoro-11beta,17alpha,21-trihydroxypregna-1,4-diene-3,20-dione 21-acetate <=> Cortisol 21-acetate + 9-Fluoroprednisolone

33096. R34037
   Cortisone + 9alpha-Fluoro-11beta,17alpha,21-trihydroxypregna-1,4-diene-3,20-dione 21-acetate <=> Cortisone acetate + 9-Fluoroprednisolone

33097. R34179
   Salicylate + 9alpha-Fluoro-11beta,17alpha,21-trihydroxypregna-1,4-diene-3,20-dione 21-acetate <=> Aspirin + 9-Fluoroprednisolone

33098. R34383
   Cyclohexanol + 9alpha-Fluoro-11beta,17alpha,21-trihydroxypregna-1,4-diene-3,20-dione 21-acetate <=> Cyclohexyl acetate + 9-Fluoroprednisolone

33099. R30516
   Orthophosphate + Cyclohexyl acetate <=> Acetyl phosphate + Cyclohexanol

33100. R30505
   Orthophosphate + (-)-Menthyl acetate <=> Acetyl phosphate + (-)-Menthol

33101. R30511
   Acetyl phosphate + beta-D-Galactoside <=> Orthophosphate + 6-Acetyl-beta-D-galactoside

33102. R29794
   Phenol + 6-Acetyl-beta-D-galactoside <=> Phenyl acetate + beta-D-Galactoside

33103. R29791
   Phenol + Chloramphenicol 3-acetate <=> Phenyl acetate + Chloramphenicol

33104. R29797
   Phenol + 5-(4-Acetoxybut-1-ynyl)-2,2'-bithiophene <=> Phenyl acetate + 5-(4-Hydroxybut-1-ynyl)-2,2'-bithiophene

33105. R28715
   L-Serine + 5-(4-Acetoxybut-1-ynyl)-2,2'-bithiophene <=> O-Acetyl-L-serine + 5-(4-Hydroxybut-1-ynyl)-2,2'-bithiophene

33106. R30542
   Acetyl phosphate + 5-(4-Hydroxybut-1-ynyl)-2,2'-bithiophene <=> Orthophosphate + 5-(4-Acetoxybut-1-ynyl)-2,2'-bithiophene

33107. R30683
   L-Homoserine + 5-(4-Acetoxybut-1-ynyl)-2,2'-bithiophene <=> O-Acetyl-L-homoserine + 5-(4-Hydroxybut-1-ynyl)-2,2'-bithiophene

33108. R31028
   N-Acetylneuraminate + 5-(4-Acetoxybut-1-ynyl)-2,2'-bithiophene <=> N-Acetyl-7-O-acetylneuraminate + 5-(4-Hydroxybut-1-ynyl)-2,2'-bithiophene

33109. R31019
   N-Acetylneuraminate + 6-Acetyl-beta-D-galactoside <=> beta-D-Galactoside + N-Acetyl-7-O-acetylneuraminate

33110. R31031
   N-Acetylneuraminate + Polysialic acid acetylated at O-7 <=> N-Acetyl-7-O-acetylneuraminate + alpha-2,8-Linked polymer of sialic acid

33111. R31034
   N-Acetyl-4-O-acetylneuraminate <=> N-Acetyl-7-O-acetylneuraminate

33112. R31037
   N-Acetylneuraminate + 2-Acetyl-1-alkyl-sn-glycero-3-phosphocholine <=> N-Acetyl-7-O-acetylneuraminate + 1-Organyl-2-lyso-sn-glycero-3-phosphocholine

33113. R31040
   N-Acetylneuraminate + 5-(3,4-Diacetoxybut-1-ynyl)-2,2'-bithiophene <=> N-Acetyl-7-O-acetylneuraminate + 5-(3-Hydroxy-4-acetoxybut-1-ynyl)-2,2'-bithiophene

33114. R31046
   N-Acetylneuraminate + Acetyl adenylate <=> AMP + N-Acetyl-7-O-acetylneuraminate

33115. R31049
   N-Acetylneuraminate + Heroin <=> N-Acetyl-7-O-acetylneuraminate + 3-Acetylmorphine

33116. R31050
   N-Acetylneuraminate + Heroin <=> N-Acetyl-7-O-acetylneuraminate + 6-Acetylmorphine

33117. R31058
   N-Acetylneuraminate + Medroxyprogesterone acetate <=> N-Acetyl-7-O-acetylneuraminate + Medroxyprogesterone

33118. R31061
   N-Acetylneuraminate + Megestrol acetate <=> N-Acetyl-7-O-acetylneuraminate + Megestrol

33119. R31064
   N-Acetylneuraminate + Norethindrone acetate <=> N-Acetyl-7-O-acetylneuraminate + Norethindrone

33120. R31067
   N-Acetylneuraminate + Cortisone acetate <=> Cortisone + N-Acetyl-7-O-acetylneuraminate

33121. R31070
   N-Acetylneuraminate + Dexamethasone acetate anhydrous <=> N-Acetyl-7-O-acetylneuraminate + Betamethasone

33122. R31073
   N-Acetylneuraminate + Prednisolone acetate <=> N-Acetyl-7-O-acetylneuraminate + Prednisolone

33123. R31076
   N-Acetylneuraminate + Fludrocortisone acetate <=> N-Acetyl-7-O-acetylneuraminate + Fludrocortisone

33124. R31079
   N-Acetylneuraminate + Acetylcaranine <=> N-Acetyl-7-O-acetylneuraminate + Caranine

33125. R31082
   N-Acetylneuraminate + Lupeol acetate <=> N-Acetyl-7-O-acetylneuraminate + Lupeol

33126. R31085
   N-Acetylneuraminate + Acetylbrowniine <=> N-Acetyl-7-O-acetylneuraminate + Browniine

33127. R31088
   N-Acetylneuraminate + Nudicauline <=> N-Acetyl-7-O-acetylneuraminate + 14-Deacetylnudicauline

33128. R31091
   N-Acetylneuraminate + Ovatine <=> N-Acetyl-7-O-acetylneuraminate + Veatchine

33129. R31094
   N-Acetylneuraminate + Tricornine <=> N-Acetyl-7-O-acetylneuraminate + Lycoctonine

33130. R31097
   N-Acetylneuraminate + Polysialic acid acetylated at O-9 <=> N-Acetyl-7-O-acetylneuraminate + alpha-2,8-Linked polymer of sialic acid

33131. R31100
   N-Acetylneuraminate + Cucurbitacin B <=> N-Acetyl-7-O-acetylneuraminate + Cucurbitacin D

33132. R31103
   N-Acetylneuraminate + Cucurbitacin E <=> N-Acetyl-7-O-acetylneuraminate + Cucurbitacin I

33133. R31106
   N-Acetylneuraminate + Cucurbitacin Q <=> N-Acetyl-7-O-acetylneuraminate + Cucurbitacin F

33134. R31109
   N-Acetylneuraminate + Asclepin <=> N-Acetyl-7-O-acetylneuraminate + Calactin

33135. R31115
   N-Acetylneuraminate + Rhodojaponin IV <=> N-Acetyl-7-O-acetylneuraminate + Grayanotoxin I

33136. R31118
   N-Acetylneuraminate + Angustibalin <=> N-Acetyl-7-O-acetylneuraminate + Helenalin

33137. R31121
   N-Acetylneuraminate + Arnicolide A <=> N-Acetyl-7-O-acetylneuraminate + Plenolin

33138. R31124
   N-Acetylneuraminate + Rutamarin <=> N-Acetyl-7-O-acetylneuraminate + Heliettin

33139. R31127
   N-Acetylneuraminate + Eupachlorin acetate <=> N-Acetyl-7-O-acetylneuraminate + Eupachlorin

33140. R31130
   N-Acetylneuraminate + Euparotin acetate <=> N-Acetyl-7-O-acetylneuraminate + Euparotin

33141. R31133
   N-Acetylneuraminate + Gaillardin <=> N-Acetyl-7-O-acetylneuraminate + Pleniradin

33142. R31136
   N-Acetylneuraminate + Tulipinolide <=> N-Acetyl-7-O-acetylneuraminate + Eupatolide

33143. R31139
   N-Acetylneuraminate + Cinnamodial <=> N-Acetyl-7-O-acetylneuraminate + Mukaadial

33144. R31151
   N-Acetylneuraminate + Linalyl acetate <=> 3,7-Dimethylocta-1,6-dien-3-ol + N-Acetyl-7-O-acetylneuraminate

33145. R28763
   L-Serine + Linalyl acetate <=> O-Acetyl-L-serine + 3,7-Dimethylocta-1,6-dien-3-ol

33146. R29840
   Phenol + Linalyl acetate <=> Phenyl acetate + 3,7-Dimethylocta-1,6-dien-3-ol

33147. R30544
   Acetyl phosphate + 3,7-Dimethylocta-1,6-dien-3-ol <=> Orthophosphate + Linalyl acetate

33148. R30727
   L-Homoserine + Linalyl acetate <=> O-Acetyl-L-homoserine + 3,7-Dimethylocta-1,6-dien-3-ol

33149. R31152
   N-Acetylneuraminate + Linalyl acetate <=> 3,7-Dimethylocta-1,6-dien-3-ol + N-Acetyl-4-O-acetylneuraminate

33150. R31153
   N-Acetylneuraminate + Linalyl acetate <=> 3,7-Dimethylocta-1,6-dien-3-ol + N-Acetyl-9-O-acetylneuraminate

33151. R31699
   L-Carnitine + Linalyl acetate <=> O-Acetylcarnitine + 3,7-Dimethylocta-1,6-dien-3-ol

33152. R31665
   L-Carnitine + Medroxyprogesterone acetate <=> O-Acetylcarnitine + Medroxyprogesterone

33153. R31666
   L-Carnitine + Megestrol acetate <=> O-Acetylcarnitine + Megestrol

33154. R31667
   L-Carnitine + Norethindrone acetate <=> O-Acetylcarnitine + Norethindrone

33155. R31670
   L-Carnitine + Cortisone acetate <=> Cortisone + O-Acetylcarnitine

33156. R31671
   L-Carnitine + Dexamethasone acetate anhydrous <=> O-Acetylcarnitine + Betamethasone

33157. R31672
   L-Carnitine + Prednisolone acetate <=> O-Acetylcarnitine + Prednisolone

33158. R31673
   L-Carnitine + Fludrocortisone acetate <=> O-Acetylcarnitine + Fludrocortisone

33159. R31674
   L-Carnitine + Acetylcaranine <=> O-Acetylcarnitine + Caranine

33160. R31675
   L-Carnitine + Lupeol acetate <=> O-Acetylcarnitine + Lupeol

33161. R31676
   L-Carnitine + Acetylbrowniine <=> O-Acetylcarnitine + Browniine

33162. R31677
   L-Carnitine + Nudicauline <=> O-Acetylcarnitine + 14-Deacetylnudicauline

33163. R31678
   L-Carnitine + Ovatine <=> O-Acetylcarnitine + Veatchine

33164. R31679
   L-Carnitine + Tricornine <=> O-Acetylcarnitine + Lycoctonine

33165. R31680
   L-Carnitine + Polysialic acid acetylated at O-9 <=> O-Acetylcarnitine + alpha-2,8-Linked polymer of sialic acid

33166. R31682
   L-Carnitine + Cucurbitacin B <=> O-Acetylcarnitine + Cucurbitacin D

33167. R31683
   L-Carnitine + Cucurbitacin E <=> O-Acetylcarnitine + Cucurbitacin I

33168. R31684
   L-Carnitine + Cucurbitacin Q <=> O-Acetylcarnitine + Cucurbitacin F

33169. R31685
   L-Carnitine + Asclepin <=> O-Acetylcarnitine + Calactin

33170. R31687
   L-Carnitine + Rhodojaponin IV <=> O-Acetylcarnitine + Grayanotoxin I

33171. R31688
   L-Carnitine + Angustibalin <=> O-Acetylcarnitine + Helenalin

33172. R31689
   L-Carnitine + Arnicolide A <=> O-Acetylcarnitine + Plenolin

33173. R31690
   L-Carnitine + Rutamarin <=> O-Acetylcarnitine + Heliettin

33174. R31691
   L-Carnitine + Eupachlorin acetate <=> O-Acetylcarnitine + Eupachlorin

33175. R31692
   L-Carnitine + Euparotin acetate <=> O-Acetylcarnitine + Euparotin

33176. R31693
   L-Carnitine + Gaillardin <=> O-Acetylcarnitine + Pleniradin

33177. R31694
   L-Carnitine + Tulipinolide <=> O-Acetylcarnitine + Eupatolide

33178. R31695
   L-Carnitine + Cinnamodial <=> O-Acetylcarnitine + Mukaadial

33179. R31700
   L-Carnitine + (-)-Menthyl acetate <=> (-)-Menthol + O-Acetylcarnitine

33180. R31701
   L-Carnitine + Thymyl acetate <=> O-Acetylcarnitine + Thymol

33181. R31708
   L-Carnitine + Echitovenine <=> O-Acetylcarnitine + Minovincinine

33182. R31709
   L-Carnitine + 17-O-Acetylnorajmaline <=> O-Acetylcarnitine + Norajmaline

33183. R31710
   L-Carnitine + Taxa-4(20),11(12)-dien-5alpha-yl acetate <=> O-Acetylcarnitine + Taxa-4(20),11(12)-dien-5alpha-ol

33184. R31711
   L-Carnitine + Baccatin III <=> O-Acetylcarnitine + 10-Deacetylbaccatin III

33185. R31712
   L-Carnitine + Megalomicin B <=> O-Acetylcarnitine + Megalomicin A

33186. R31713
   L-Carnitine + Megalomicin C1 <=> O-Acetylcarnitine + Megalomicin B

33187. R31714
   L-Carnitine + alpha-Tocopherol acetate <=> alpha-Tocopherol + O-Acetylcarnitine

33188. R29853
   Phenol + alpha-Tocopherol acetate <=> Phenyl acetate + alpha-Tocopherol

33189. R30409
   D-Glucuronate + Tocoretinate <=> alpha-Tocopherol + all-trans-Retinoyl-beta-glucuronide

33190. R30534
   Acetyl phosphate + alpha-Tocopherol <=> Orthophosphate + alpha-Tocopherol acetate

33191. R30741
   L-Homoserine + alpha-Tocopherol acetate <=> O-Acetyl-L-homoserine + alpha-Tocopherol

33192. R31190
   N-Acetylneuraminate + alpha-Tocopherol acetate <=> alpha-Tocopherol + N-Acetyl-7-O-acetylneuraminate

33193. R31191
   N-Acetylneuraminate + alpha-Tocopherol acetate <=> alpha-Tocopherol + N-Acetyl-4-O-acetylneuraminate

33194. R31192
   N-Acetylneuraminate + alpha-Tocopherol acetate <=> alpha-Tocopherol + N-Acetyl-9-O-acetylneuraminate

33195. R31459
   ADP-ribose + alpha-Tocopherol acetate <=> alpha-Tocopherol + O-Acetyl-ADP-ribose

33196. R31453
   ADP-ribose + Echitovenine <=> Minovincinine + O-Acetyl-ADP-ribose

33197. R31454
   ADP-ribose + 17-O-Acetylnorajmaline <=> Norajmaline + O-Acetyl-ADP-ribose

33198. R31455
   ADP-ribose + Taxa-4(20),11(12)-dien-5alpha-yl acetate <=> Taxa-4(20),11(12)-dien-5alpha-ol + O-Acetyl-ADP-ribose

33199. R31456
   ADP-ribose + Baccatin III <=> 10-Deacetylbaccatin III + O-Acetyl-ADP-ribose

33200. R31457
   ADP-ribose + Megalomicin B <=> Megalomicin A + O-Acetyl-ADP-ribose

33201. R31458
   ADP-ribose + Megalomicin C1 <=> Megalomicin B + O-Acetyl-ADP-ribose

33202. R31461
   ADP-ribose + 3-O-Acetylhamayne <=> Hamayne + O-Acetyl-ADP-ribose

33203. R31462
   ADP-ribose + 1-O-Acetyllycorine <=> Lycorine + O-Acetyl-ADP-ribose

33204. R31463
   ADP-ribose + 2-O-Acetylpseudolycorine <=> Pseudolycorine + O-Acetyl-ADP-ribose

33205. R31464
   ADP-ribose + Polyvinyl acetate <=> Polyvinyl alcohol + O-Acetyl-ADP-ribose

33206. R31465
   ADP-ribose + Isoamyl acetate <=> 3-Methylbutanol + O-Acetyl-ADP-ribose

33207. R31466
   ADP-ribose + Cyclohexyl acetate <=> Cyclohexanol + O-Acetyl-ADP-ribose

33208. R31467
   ADP-ribose + Citronellyl acetate <=> beta-Citronellol + O-Acetyl-ADP-ribose

33209. R31468
   ADP-ribose + Cinnamyl acetate <=> Cinnamyl alcohol + O-Acetyl-ADP-ribose

33210. R31469
   ADP-ribose + alpha-Terpinyl acetate <=> (R)-(+)-alpha-Terpineol + O-Acetyl-ADP-ribose

33211. R31472
   ADP-ribose + Phenethyl acetate <=> Phenylethyl alcohol + O-Acetyl-ADP-ribose

33212. R31473
   ADP-ribose + Butyl acetate <=> 1-Butanol + O-Acetyl-ADP-ribose

33213. R31475
   ADP-ribose + Paramethasone acetate <=> Paramethasone + O-Acetyl-ADP-ribose

33214. R31479
   ADP-ribose + Acetoxolone <=> Glycyrrhetinate + O-Acetyl-ADP-ribose

33215. R31486
   ADP-ribose + (Z)-3-Hexen-1-ol acetate <=> 3-Hexenol + O-Acetyl-ADP-ribose

33216. R126717
   H2O + O-Acetyl-ADP-ribose <=> Acetate + ADP-ribose

33217. R60085
   ATP + ADP-ribose <=> ADP + ADPribose 2'-phosphate

33218. R62588
   ATP + ADPribose 2'-phosphate <=> ADP-ribose + Adenosine tetraphosphate

33219. R60376
   ADP + Linalyl diphosphate <=> Adenosine tetraphosphate + 3,7-Dimethylocta-1,6-dien-3-ol

33220. R60383
   ADP + Nerolidyl diphosphate <=> Adenosine tetraphosphate + Nerolidol

33221. R60384
   ADP + D-Ribose 1-diphosphate <=> Deoxyribose + Adenosine tetraphosphate

33222. R62401
   ATP + Deoxyribose <=> Adenosine + Deoxyribose triphosphate

33223. R60407
   ADP + Deoxyribose triphosphate <=> 2-Deoxy-L-arabinose + Adenosine 5'-pentaphosphate

33224. R60362
   ADP + Thiamin triphosphate <=> Thiamine + Adenosine 5'-pentaphosphate

33225. R60363
   ADP + Farnesyl triphosphate <=> (2E,6E)-Farnesol + Adenosine 5'-pentaphosphate

33226. R60375
   ADP + 7,8-Dihydroneopterin 3'-triphosphate <=> 2-Amino-4-hydroxy-6-(D-erythro-1,2,3-trihydroxypropyl)-7,8-dihydropteridine + Adenosine 5'-pentaphosphate

33227. R60405
   ADP + Ribose triphosphate <=> D-Xylose + Adenosine 5'-pentaphosphate

33228. R60413
   Pyruvate + Adenosine 5'-pentaphosphate <=> Phosphoenolpyruvate + Adenosine tetraphosphate

33229. R60386
   ADP + 1-Diphosinositol pentakisphosphate <=> 1D-myo-Inositol 1,3,4,5,6-pentakisphosphate + Adenosine tetraphosphate

33230. R60170
   ATP + 1D-myo-Inositol 1,3,4,5-tetrakisphosphate <=> ADP + 1D-myo-Inositol 1,3,4,5,6-pentakisphosphate

33231. R62397
   ATP + 1D-myo-Inositol 1,3,4,5,6-pentakisphosphate <=> AMP + 1-Diphosinositol pentakisphosphate

33232. R60840
   GTP + Phytic acid <=> GDP + 1-Diphosinositol pentakisphosphate

33233. R60849
   GTP + 1-Diphosinositol pentakisphosphate <=> GDP + 1D-myo-Inositol 1,5-bis(diphosphate) 2,3,4,6-tetrakisphosphate

33234. R60971
   CTP + 1-Diphosinositol pentakisphosphate <=> CDP + 1D-myo-Inositol 1,5-bis(diphosphate) 2,3,4,6-tetrakisphosphate

33235. R44012
   CDP + Polysaccharide <=> Cellobiose + CDP-glucose

33236. R44018
   CDP + Panose <=> Cellobiose + CDP-glucose

33237. R44028
   CDP + Galactomannan <=> Cellobiose + CDP-glucose

33238. R44144
   Cellobiose + CDP-glucose <=> CDP + 1-alpha-D-{(1,4)-alpha-D-Glucosyl}(n-1)-alpha-D-glucopyranoside

33239. R44013
   CDP + Raffinose <=> Sucrose + CDP-glucose

33240. R44014
   CDP + beta-D-Galactoside <=> Alcohol + CDP-glucose

33241. R44015
   N-Acetyl-D-glucosamine + CDP-glucose <=> CDP + N-Acetyllactosamine

33242. R44016
   D-Glucose 6-phosphate + CDP-glucose <=> CDP + alpha,alpha'-Trehalose 6-phosphate

33243. R44017
   CDP + beta-D-Galactosyl-(1->4)-beta-N-acetyl-D-glucosaminyl-R <=> CDP-glucose + N-Acetyl-beta-D-glucosaminide

33244. R42843
   ADP + beta-D-Galactosyl-(1->4)-beta-N-acetyl-D-glucosaminyl-R <=> ADP-glucose + N-Acetyl-beta-D-glucosaminide

33245. R43224
   UDP + N-Acetyl-beta-D-glucosaminyl-(1->3)-N-acetyl-D-galactosaminyl-R <=> UDP-N-acetyl-alpha-D-glucosamine|UDP-N-acetyl-D-glucosamine|UDP-N-acetylglucosamine| + N-Acetyl-beta-D-glucosaminide

33246. R43245
   UDP + N-Acetyl-beta-D-glucosaminide <=> UDP-N-acetyl-alpha-D-glucosamine|UDP-N-acetyl-D-glucosamine|UDP-N-acetylglucosamine| + Alcohol

33247. R41313
   Acetyl-CoA|Acetylcoenzyme A| + UDP-glucosamine <=> CoA|CoenzymeA|CoA-SH| + UDP-N-acetyl-alpha-D-glucosamine|UDP-N-acetyl-D-glucosamine|UDP-N-acetylglucosamine|

33248. R41250
   Peptide + Acetyl-CoA|Acetylcoenzyme A| <=> CoA|CoenzymeA|CoA-SH| + Nalpha-Acetylpeptide

33249. R41261
   Acetyl-CoA|Acetylcoenzyme A| + Deacetylcolchicine <=> CoA|CoenzymeA|CoA-SH| + Colchicine

33250. R41262
   Acetyl-CoA|Acetylcoenzyme A| + 8-Dehydroxythienamycin <=> CoA|CoenzymeA|CoA-SH| + PS-5

33251. R41266
   Acetyl-CoA|Acetylcoenzyme A| + Peptidoglycan-D-glucosamine <=> CoA|CoenzymeA|CoA-SH| + Peptidoglycan(N-acetyl-D-glucosamine)

33252. R41274
   Acetyl-CoA|Acetylcoenzyme A| + 5-Aminopentanoate <=> CoA|CoenzymeA|CoA-SH| + 5-Acetamidopentanoate

33253. R41275
   CoA|CoenzymeA|CoA-SH| + N,N-Dimethylacetamide <=> Acetyl-CoA|Acetylcoenzyme A| + Dimethylamine

33254. R41276
   Acetyl-CoA|Acetylcoenzyme A| + 4-Aminobutyraldehyde <=> CoA|CoenzymeA|CoA-SH| + N4-Acetylaminobutanal

33255. R41278
   Acetyl-CoA|Acetylcoenzyme A| + Spermidine <=> CoA|CoenzymeA|CoA-SH| + N1-Acetylspermidine

33256. R41279
   Acetyl-CoA|Acetylcoenzyme A| + L-Cysteine <=> CoA|CoenzymeA|CoA-SH| + Acetylcysteine

33257. R41280
   Acetyl-CoA|Acetylcoenzyme A| + beta-Alanine <=> CoA|CoenzymeA|CoA-SH| + N-Acetyl-beta-alanine

33258. R41284
   Acetyl-CoA|Acetylcoenzyme A| + Anthranilate <=> CoA|CoenzymeA|CoA-SH| + N-Acetylanthranilate

33259. R41285
   Acetyl-CoA|Acetylcoenzyme A| + L-2,4-Diaminobutanoate <=> CoA|CoenzymeA|CoA-SH| + N-alpha-Acetyl-L-2,4-diaminobutyrate

33260. R41287
   Acetyl-CoA|Acetylcoenzyme A| + L-Glutamyl 5-phosphate <=> CoA|CoenzymeA|CoA-SH| + N-Acetyl-L-glutamate 5-phosphate

33261. R41288
   Acetyl-CoA|Acetylcoenzyme A| + 2-Amino-2-deoxy-D-gluconate <=> CoA|CoenzymeA|CoA-SH| + N-Acetyl-D-glucosaminate

33262. R41289
   Acetyl-CoA|Acetylcoenzyme A| + Aniline <=> CoA|CoenzymeA|CoA-SH| + Acetanilide

33263. R41292
   Acetyl-CoA|Acetylcoenzyme A| + L-2-Aminoadipate <=> CoA|CoenzymeA|CoA-SH| + N2-Acetyl-L-aminoadipate

33264. R41293
   Acetyl-CoA|Acetylcoenzyme A| + L-Methionine <=> CoA|CoenzymeA|CoA-SH| + N-Acetylmethionine

33265. R41294
   Acetyl-CoA|Acetylcoenzyme A| + L-Ornithine <=> CoA|CoenzymeA|CoA-SH| + N-Acetylornithine

33266. R41295
   Acetyl-CoA|Acetylcoenzyme A| + L-Tryptophan <=> CoA|CoenzymeA|CoA-SH| + N-Acetyl-D-tryptophan

33267. R41297
   Acetyl-CoA|Acetylcoenzyme A| + Amino acid <=> CoA|CoenzymeA|CoA-SH| + N-Acetyl amino acid

33268. R41298
   Acetyl-CoA|Acetylcoenzyme A| + L-Lysine <=> CoA|CoenzymeA|CoA-SH| + N2-Acetyl-L-lysine

33269. R41304
   Acetyl-CoA|Acetylcoenzyme A| + Apramycin <=> CoA|CoenzymeA|CoA-SH| + N3'-Acetylapramycin

33270. R41305
   Acetyl-CoA|Acetylcoenzyme A| + L-2-Amino-6-oxoheptanedioate <=> CoA|CoenzymeA|CoA-SH| + N-Acetyl-L-2-amino-6-oxopimelate

33271. R41306
   Acetyl-CoA|Acetylcoenzyme A| + Kanamycin <=> CoA|CoenzymeA|CoA-SH| + N3'-Acetylkanamycin

33272. R41307
   Acetyl-CoA|Acetylcoenzyme A| + 4-Aminobutanoate <=> CoA|CoenzymeA|CoA-SH| + 4-Acetamidobutanoate

33273. R41309
   Acetyl-CoA|Acetylcoenzyme A| + Tobramycin <=> CoA|CoenzymeA|CoA-SH| + N3'-Acetyltobramycin

33274. R41311
   Acetyl-CoA|Acetylcoenzyme A| + LL-2,6-Diaminoheptanedioate <=> CoA|CoenzymeA|CoA-SH| + N6-Acetyl-LL-2,6-diaminoheptanedioate

33275. R41312
   Acetyl-CoA|Acetylcoenzyme A| + [alpha-Tubulin]-L-lysine <=> CoA|CoenzymeA|CoA-SH| + [alpha-Tubulin]-N6-acetyl-L-lysine

33276. R41314
   Acetyl-CoA|Acetylcoenzyme A| + Gentamicin C1a <=> CoA|CoenzymeA|CoA-SH| + N2'-Acetylgentamicin C1a

33277. R41317
   Acetyl-CoA|Acetylcoenzyme A| + Puromycin <=> CoA|CoenzymeA|CoA-SH| + N-Acetylpuromycin

33278. R41318
   Acetyl-CoA|Acetylcoenzyme A| + L-Glutamate 5-semialdehyde <=> CoA|CoenzymeA|CoA-SH| + N-Acetyl-L-glutamate 5-semialdehyde

33279. R41322
   Acetyl-CoA|Acetylcoenzyme A| + Gentamicin C <=> CoA|CoenzymeA|CoA-SH| + N3-Acetylgentamicin C

33280. R41326
   Acetyl-CoA|Acetylcoenzyme A| + N1-Acetylspermine <=> CoA|CoenzymeA|CoA-SH| + N1,N12-Diacetylspermine

33281. R41328
   Acetyl-CoA|Acetylcoenzyme A| + 4-Aminobutanoyl-CoA <=> CoA|CoenzymeA|CoA-SH| + 4-Acetamidobutanoyl-CoA

33282. R41330
   Acetyl-CoA|Acetylcoenzyme A| + O-Acetylneuraminic acid <=> CoA|CoenzymeA|CoA-SH| + N-Acetyl-9-O-acetylneuraminate

33283. R41331
   Acetyl-CoA|Acetylcoenzyme A| + 6-Amino-2-oxohexanoate <=> CoA|CoenzymeA|CoA-SH| + 6-Acetamido-2-oxohexanoate

33284. R41332
   CoA|CoenzymeA|CoA-SH| + N-Hydroxy-4-acetylaminobiphenyl <=> Acetyl-CoA|Acetylcoenzyme A| + N-Hydroxy-4-aminobiphenyl

33285. R41334
   Acetyl-CoA|Acetylcoenzyme A| + Ribosomal-protein L-alanine <=> CoA|CoenzymeA|CoA-SH| + Ribosomal-protein N-acetyl-L-alanine

33286. R41335
   Acetyl-CoA|Acetylcoenzyme A| + 2-Deoxystreptamine antibiotic <=> CoA|CoenzymeA|CoA-SH| + N3'-Acetyl-2-deoxystreptamine antibiotic

33287. R41336
   Acetyl-CoA|Acetylcoenzyme A| + L-2-Aminoadipate 6-semialdehyde <=> CoA|CoenzymeA|CoA-SH| + N2-Acetyl-L-aminoadipate semialdehyde

33288. R41338
   Acetyl-CoA|Acetylcoenzyme A| + 6-(alpha-D-Glucosaminyl)-1-phosphatidyl-1D-myo-inositol <=> CoA|CoenzymeA|CoA-SH| + N-Acetyl-D-glucosaminylphosphatidylinositol

33289. R41339
   Acetyl-CoA|Acetylcoenzyme A| + Heparan sulfate alpha-D-glucosaminide <=> CoA|CoenzymeA|CoA-SH| + Heparan sulfate N-acetyl-alpha-D-glucosaminide

33290. R41341
   Acetyl-CoA|Acetylcoenzyme A| + L-2-Amino-4-(hydroxymethylphosphinyl)butanoate <=> CoA|CoenzymeA|CoA-SH| + N-Acetylphosphinothricin

33291. R41343
   CoA|CoenzymeA|CoA-SH| + N-Acetylindoxyl <=> Acetyl-CoA|Acetylcoenzyme A| + Indoxyl

33292. R41344
   Acetyl-CoA|Acetylcoenzyme A| + 5-Methoxytryptamine <=> CoA|CoenzymeA|CoA-SH| + Melatonin

33293. R41345
   Acetyl-CoA|Acetylcoenzyme A| + 3-Aminopropanal <=> CoA|CoenzymeA|CoA-SH| + 3-Acetamidopropanal

33294. R41346
   Acetyl-CoA|Acetylcoenzyme A| + UDP-3-O-(3-hydroxytetradecanoyl)-D-glucosamine <=> CoA|CoenzymeA|CoA-SH| + UDP-3-O-(3-hydroxytetradecanoyl)-N-acetylglucosamine

33295. R41347
   Acetyl-CoA|Acetylcoenzyme A| + Leukotriene E4 <=> CoA|CoenzymeA|CoA-SH| + N-Acetylleukotriene E4

33296. R41348
   Acetyl-CoA|Acetylcoenzyme A| + Bialaphos <=> CoA|CoenzymeA|CoA-SH| + N-Acetylbialaphos

33297. R41349
   Acetyl-CoA|Acetylcoenzyme A| + Neuraminic acid <=> CoA|CoenzymeA|CoA-SH| + N-Acetylneuraminate

33298. R41350
   Acetyl-CoA|Acetylcoenzyme A| + Muramic acid <=> CoA|CoenzymeA|CoA-SH| + N-Acetylmuramate

33299. R41351
   Acetyl-CoA|Acetylcoenzyme A| + Thienamycin <=> CoA|CoenzymeA|CoA-SH| + Epithienamycin A

33300. R41354
   CoA|CoenzymeA|CoA-SH| + Ipecoside <=> Acetyl-CoA|Acetylcoenzyme A| + Deacetylisoipecoside

33301. R41355
   Acetyl-CoA|Acetylcoenzyme A| + Sulfamethoxazole <=> CoA|CoenzymeA|CoA-SH| + Acetylsulfamethoxazole

33302. R41357
   Acetyl-CoA|Acetylcoenzyme A| + 4-Aminobiphenyl <=> CoA|CoenzymeA|CoA-SH| + 4-Acetylaminobiphenyl

33303. R41358
   Acetyl-CoA|Acetylcoenzyme A| + Leu-leu-tyr <=> CoA|CoenzymeA|CoA-SH| + N-Acetyl-leu-leu-tyr

33304. R41359
   Acetyl-CoA|Acetylcoenzyme A| + Leucyl-leucine <=> CoA|CoenzymeA|CoA-SH| + N-Acetyl-leucyl-leucine

33305. R41362
   Acetyl-CoA|Acetylcoenzyme A| + 4-Chloroaniline <=> CoA|CoenzymeA|CoA-SH| + 4-Chloroacetanilide

33306. R41366
   L-Glutamate + Succinyl-CoA <=> CoA|CoenzymeA|CoA-SH| + N-Succinyl-L-glutamate

33307. R41374
   Glycine + Deoxycholoyl-CoA <=> CoA|CoenzymeA|CoA-SH| + Glycodeoxycholate

33308. R41397
   L-Lysine + beta-Alanyl-CoA <=> CoA|CoenzymeA|CoA-SH| + beta-Alanyl-L-lysine

33309. R41410
   L-Arginine + beta-Alanyl-CoA <=> CoA|CoenzymeA|CoA-SH| + beta-Alanyl-L-arginine

33310. R41422
   L-Ornithine + Succinyl-CoA <=> CoA|CoenzymeA|CoA-SH| + N2-Succinyl-L-ornithine

33311. R41430
   L-Tryptophan + Malonyl-CoA <=> CoA|CoenzymeA|CoA-SH| + N2-Malonyl-D-tryptophan

33312. R41441
   Malonyl-CoA + Anthranilate <=> CoA|CoenzymeA|CoA-SH| + N-Malonylanthranilate

33313. R41442
   CoA|CoenzymeA|CoA-SH| + 3-Oxo-3-ureidopropanoate <=> Malonyl-CoA + Urea

33314. R19699
   2 NADPH + Oxygen + H+ + Malonamoyl-CoA <=> H2O + 2 NADP+|NADP|Nicotinamideadenine dinucleotide phosphate|beta-Nicotinamideadenine dinucleotide phosphate|TPN|Triphosphopyridinenucleotide| + Ammonia + Malonyl-CoA

33315. R13174
   NADPH + Oxygen + H+ + Davidigenin <=> H2O + NADP+|NADP|Nicotinamideadenine dinucleotide phosphate|beta-Nicotinamideadenine dinucleotide phosphate|TPN|Triphosphopyridinenucleotide| + Phloretin

33316. R13175
   NADPH + Oxygen + H+ + 2',6'-Dihydroxy-4'-methoxydihydrochalcone <=> H2O + NADP+|NADP|Nicotinamideadenine dinucleotide phosphate|beta-Nicotinamideadenine dinucleotide phosphate|TPN|Triphosphopyridinenucleotide| + Asebogenin

33317. R13177
   NADPH + Oxygen + H+ + Illudin M <=> H2O + NADP+|NADP|Nicotinamideadenine dinucleotide phosphate|beta-Nicotinamideadenine dinucleotide phosphate|TPN|Triphosphopyridinenucleotide| + Illudin S

33318. R13179
   NADPH + Oxygen + H+ + Polygodial <=> H2O + NADP+|NADP|Nicotinamideadenine dinucleotide phosphate|beta-Nicotinamideadenine dinucleotide phosphate|TPN|Triphosphopyridinenucleotide| + Warburganal

33319. R13180
   NADPH + Oxygen + H+ + beta-Santalene <=> H2O + NADP+|NADP|Nicotinamideadenine dinucleotide phosphate|beta-Nicotinamideadenine dinucleotide phosphate|TPN|Triphosphopyridinenucleotide| + beta-Santalol

33320. R13182
   NADPH + Oxygen + H+ + Fisetinidol <=> H2O + NADP+|NADP|Nicotinamideadenine dinucleotide phosphate|beta-Nicotinamideadenine dinucleotide phosphate|TPN|Triphosphopyridinenucleotide| + Fisetinidol-4beta-ol

33321. R13186
   NADPH + Oxygen + H+ + Warburganal <=> H2O + NADP+|NADP|Nicotinamideadenine dinucleotide phosphate|beta-Nicotinamideadenine dinucleotide phosphate|TPN|Triphosphopyridinenucleotide| + Mukaadial

33322. R13187
   NADPH + Oxygen + H+ + Garbanzol <=> H2O + NADP+|NADP|Nicotinamideadenine dinucleotide phosphate|beta-Nicotinamideadenine dinucleotide phosphate|TPN|Triphosphopyridinenucleotide| + Dihydrokaempferol

33323. R13189
   NADPH + Oxygen + H+ + Glabranin <=> H2O + NADP+|NADP|Nicotinamideadenine dinucleotide phosphate|beta-Nicotinamideadenine dinucleotide phosphate|TPN|Triphosphopyridinenucleotide| + Glepidotin B

33324. R13192
   NADPH + Oxygen + H+ + 7-Hydroxyflavan <=> H2O + NADP+|NADP|Nicotinamideadenine dinucleotide phosphate|beta-Nicotinamideadenine dinucleotide phosphate|TPN|Triphosphopyridinenucleotide| + 7,4'-Dihydroxyflavan

33325. R13193
   NADPH + Oxygen + H+ + Liquiritigenin <=> H2O + NADP+|NADP|Nicotinamideadenine dinucleotide phosphate|beta-Nicotinamideadenine dinucleotide phosphate|TPN|Triphosphopyridinenucleotide| + Naringenin

33326. R13212
   NADPH + Oxygen + H+ + Pinocembrin <=> H2O + NADP+|NADP|Nicotinamideadenine dinucleotide phosphate|beta-Nicotinamideadenine dinucleotide phosphate|TPN|Triphosphopyridinenucleotide| + Naringenin

33327. R14072
   NADPH + Oxygen + H+ + Naringenin <=> H2O + NADP+|NADP|Nicotinamideadenine dinucleotide phosphate|beta-Nicotinamideadenine dinucleotide phosphate|TPN|Triphosphopyridinenucleotide| + Dihydrokaempferol

33328. R13194
   NADPH + Oxygen + H+ + Liquiritigenin <=> H2O + NADP+|NADP|Nicotinamideadenine dinucleotide phosphate|beta-Nicotinamideadenine dinucleotide phosphate|TPN|Triphosphopyridinenucleotide| + Garbanzol

33329. R13198
   NADPH + Oxygen + H+ + Geniposide <=> H2O + NADP+|NADP|Nicotinamideadenine dinucleotide phosphate|beta-Nicotinamideadenine dinucleotide phosphate|TPN|Triphosphopyridinenucleotide| + Scandoside methyl ester

33330. R13199
   NADPH + Oxygen + H+ + Ipolamiide <=> H2O + NADP+|NADP|Nicotinamideadenine dinucleotide phosphate|beta-Nicotinamideadenine dinucleotide phosphate|TPN|Triphosphopyridinenucleotide| + Lamiide

33331. R13200
   NADPH + Oxygen + H+ + Naringin <=> H2O + NADP+|NADP|Nicotinamideadenine dinucleotide phosphate|beta-Nicotinamideadenine dinucleotide phosphate|TPN|Triphosphopyridinenucleotide| + Neoeriocitrin

33332. R13201
   NADPH + Oxygen + H+ + Narirutin <=> H2O + NADP+|NADP|Nicotinamideadenine dinucleotide phosphate|beta-Nicotinamideadenine dinucleotide phosphate|TPN|Triphosphopyridinenucleotide| + Eriocitrin

33333. R13202
   NADPH + Oxygen + H+ + Cyclohex-1-ene-1-carboxyl-CoA <=> H2O + NADP+|NADP|Nicotinamideadenine dinucleotide phosphate|beta-Nicotinamideadenine dinucleotide phosphate|TPN|Triphosphopyridinenucleotide| + 6-Hydroxycyclohex-1-ene-1-carbonyl-CoA

33334. R19974
   Oxygen + 2 H+ + Cyclohex-1-ene-1-carboxyl-CoA <=> H2O + 6-Hydroxycyclohex-1-ene-1-carbonyl-CoA

33335. R21771
   NADH|DPNH|Reducednicotinamide adenine dinucleotide| + H+ + 6-Hydroxycyclohex-1-ene-1-carbonyl-CoA <=> H2O + NAD+|NAD|Nicotinamideadenine dinucleotide|DPN|Diphosphopyridinenucleotide|Nadide| + Cyclohex-1-ene-1-carboxyl-CoA

33336. R17481
   NADH|DPNH|Reducednicotinamide adenine dinucleotide| + Oxygen + H+ + 16-Dehydropregnenolone acetate <=> H2O + NAD+|NAD|Nicotinamideadenine dinucleotide|DPN|Diphosphopyridinenucleotide|Nadide| + 16alpha,17alpha-Epoxy-20-oxopregn-5-en-3beta-yl acetate

33337. R17422
   H2O + NADP+|NADP|Nicotinamideadenine dinucleotide phosphate|beta-Nicotinamideadenine dinucleotide phosphate|TPN|Triphosphopyridinenucleotide| + 16alpha,17alpha-Epoxy-20-oxopregn-5-en-3beta-yl acetate <=> NADPH + Oxygen + H+ + 16-Dehydropregnenolone acetate

33338. R30610
   L-Homoserine + 16-Dehydropregnenolone acetate <=> O-Acetyl-L-homoserine + 16,17-Didehydropregnenolone

33339. R31998
   (-)-Menthol + 16-Dehydropregnenolone acetate <=> 16,17-Didehydropregnenolone + (-)-Menthyl acetate

33340. R32257
   Ethanol + 16-Dehydropregnenolone acetate <=> Ethyl acetate + 16,17-Didehydropregnenolone

33341. R32769
   Testosterone + 16-Dehydropregnenolone acetate <=> Testosterone acetate + 16,17-Didehydropregnenolone

33342. R32057
   (-)-Menthol + Testosterone acetate <=> Testosterone + (-)-Menthyl acetate

33343. R31669
   L-Carnitine + Testosterone propionate <=> Testosterone + O-Propanoylcarnitine

33344. R31653
   L-Carnitine + Propionyladenylate <=> AMP + O-Propanoylcarnitine

33345. R31664
   L-Carnitine + Erythromycin estolate <=> Erythromycin + O-Propanoylcarnitine + SDS

33346. R32859
   Testosterone + Erythromycin estolate <=> Erythromycin + Testosterone propionate + SDS

33347. R40331
   Orthophosphate + Erythromycin estolate <=> Erythromycin + Propanoyl phosphate + SDS

33348. R40400
   AMP + Erythromycin estolate <=> Erythromycin + Propionyladenylate + SDS

33349. R126994
   H2O + Erythromycin estolate <=> Propanoate + Erythromycin + SDS

33350. R40823
   Propanoate + Hexanoyl-[acp] <=> CO2 + Thiol + 3-Octanone

33351. R35464
   Malonyl-[acyl-carrier protein] + Quercetin 3-O-glucoside <=> Thiol + Quercetin 3-O-(6-O-malonyl-beta-D-glucoside)

33352. R18290
   2 NADPH + Oxygen + H+ + Quercetin 3-O-(6-O-malonyl-beta-D-glucoside) <=> H2O + 2 NADP+|NADP|Nicotinamideadenine dinucleotide phosphate|beta-Nicotinamideadenine dinucleotide phosphate|TPN|Triphosphopyridinenucleotide| + Malonate + Quercetin 3-O-glucoside

33353. R18216
   2 NADPH + Oxygen + H+ + Anemone blue anthocyanin 2 <=> H2O + 2 NADP+|NADP|Nicotinamideadenine dinucleotide phosphate|beta-Nicotinamideadenine dinucleotide phosphate|TPN|Triphosphopyridinenucleotide| + Malonate + Anemone blue anthocyanin 1

33354. R18551
   2 NADPH + Oxygen + H+ + Formononetin 7-O-glucoside-6''-O-malonate <=> H2O + 2 NADP+|NADP|Nicotinamideadenine dinucleotide phosphate|beta-Nicotinamideadenine dinucleotide phosphate|TPN|Triphosphopyridinenucleotide| + Malonate + Ononin

33355. R18572
   2 NADPH + Oxygen + H+ + Malonylshisonin <=> H2O + 2 NADP+|NADP|Nicotinamideadenine dinucleotide phosphate|beta-Nicotinamideadenine dinucleotide phosphate|TPN|Triphosphopyridinenucleotide| + Malonate + Cyanidin 3-O-(6-O-p-coumaroyl)glucoside-5-O-glucoside

33356. R19047
   2 NADPH + Oxygen + Oxaloacetate + H+ <=> H2O + 2 NADP+|NADP|Nicotinamideadenine dinucleotide phosphate|beta-Nicotinamideadenine dinucleotide phosphate|TPN|Triphosphopyridinenucleotide| + Formate + Malonate

33357. R19443
   2 NADPH + Oxygen + H+ + Monoamide of dicarboxylate <=> H2O + 2 NADP+|NADP|Nicotinamideadenine dinucleotide phosphate|beta-Nicotinamideadenine dinucleotide phosphate|TPN|Triphosphopyridinenucleotide| + Ammonia + Malonate

33358. R19646
   2 NADPH + Oxygen + H+ + 2-Chloromaleylacetate <=> H2O + 2 NADP+|NADP|Nicotinamideadenine dinucleotide phosphate|beta-Nicotinamideadenine dinucleotide phosphate|TPN|Triphosphopyridinenucleotide| + Malonate + 2-Chloroacrylate

33359. R22455
   2 H+ + 2-Chloroacrylate <=> Acrylic acid + Cl-

33360. R17745
   2 NADPH + Oxygen + H+ + 2-Hydroxy-6-oxoocta-2,4,7-trienoate <=> H2O + 2 NADP+|NADP|Nicotinamideadenine dinucleotide phosphate|beta-Nicotinamideadenine dinucleotide phosphate|TPN|Triphosphopyridinenucleotide| + Acrylic acid + 2-Hydroxy-2,4-pentadienoate

33361. R19177
   2 NADPH + Oxygen + H+ + Maleylpyruvate <=> H2O + 2 NADP+|NADP|Nicotinamideadenine dinucleotide phosphate|beta-Nicotinamideadenine dinucleotide phosphate|TPN|Triphosphopyridinenucleotide| + Oxaloacetate + Acrylic acid

33362. R14554
   NADPH + Oxygen + H+ + Formylpyruvate <=> H2O + NADP+|NADP|Nicotinamideadenine dinucleotide phosphate|beta-Nicotinamideadenine dinucleotide phosphate|TPN|Triphosphopyridinenucleotide| + Oxaloacetate

33363. R19218
   2 NADPH + Oxygen + H+ + 2-Oxosuccinamate <=> H2O + 2 NADP+|NADP|Nicotinamideadenine dinucleotide phosphate|beta-Nicotinamideadenine dinucleotide phosphate|TPN|Triphosphopyridinenucleotide| + Ammonia + Oxaloacetate

33364. R27472
   Oxaloacetate + D-Glyceraldehyde <=> CO2 + 3-Dehydro-2-deoxy-D-gluconate

33365. R41086
   Malonyl-[acyl-carrier protein] + Threonate <=> CO2 + Thiol + 3-Dehydro-2-deoxy-D-gluconate

33366. R35468
   Malonyl-[acyl-carrier protein] + Ononin <=> Thiol + Formononetin 7-O-glucoside-6''-O-malonate

33367. R126598
   H2O + Formononetin 7-O-glucoside-6''-O-malonate <=> Malonate + Ononin

33368. R40988
   Malonate + Acetoacetyl-[acp] <=> CO2 + Thiol + Triacetate

33369. R35469
   Malonyl-[acyl-carrier protein] + Cyanidin 3-O-(6-O-p-coumaroyl)glucoside-5-O-glucoside <=> Thiol + Malonylshisonin

33370. R39981
   Apigenin 7-O-beta-D-glucoside + Malonylshisonin <=> Apigenin 7-(6''-malonylglucoside) + Cyanidin 3-O-(6-O-p-coumaroyl)glucoside-5-O-glucoside

33371. R39985
   Apigenin 7-O-beta-D-glucoside + Anemone blue anthocyanin 2 <=> Apigenin 7-(6''-malonylglucoside) + Anemone blue anthocyanin 1

33372. R39986
   Apigenin 7-O-beta-D-glucoside + Biochanin A 7-O-(6-O-malonyl-beta-D-glucoside) <=> Biochanin A-beta-D-glucoside + Apigenin 7-(6''-malonylglucoside)

33373. R13329
   NADPH + Oxygen + H+ + Ononin <=> H2O + NADP+|NADP|Nicotinamideadenine dinucleotide phosphate|beta-Nicotinamideadenine dinucleotide phosphate|TPN|Triphosphopyridinenucleotide| + Biochanin A-beta-D-glucoside

33374. R39261
   Luteolin 7-O-beta-D-glucoside + Biochanin A 7-O-(6-O-malonyl-beta-D-glucoside) <=> Biochanin A-beta-D-glucoside + Luteolin 7-O-(6''-malonylglucoside)

33375. R40022
   Apigenin 7-O-[beta-D-apiosyl-(1->2)-beta-D-glucoside] + Biochanin A 7-O-(6-O-malonyl-beta-D-glucoside) <=> Biochanin A-beta-D-glucoside + Malonylapiin

33376. R43020
   ADP + Biochanin A-beta-D-glucoside <=> ADP-glucose + Biochanin A

33377. R42705
   ADP + Pelargonidin 3-O-sophoroside <=> ADP-glucose + Pelargonidin 3-O-glucoside

33378. R42706
   ADP + Cyanidin 3-O-sophoroside <=> ADP-glucose + Chrysanthemin

33379. R42707
   ADP + Delphinidin 3-O-sophoroside <=> ADP-glucose + Delphinidin 3-O-glucoside

33380. R42710
   ADP + Phlorizin chalcone <=> ADP-glucose + Naringenin chalcone

33381. R42711
   ADP + 2',4,4',6'-Tetrahydroxychalcone 4'-O-glucoside <=> ADP-glucose + Naringenin chalcone

33382. R42714
   ADP + Bracteatin 6-O-glucoside <=> ADP-glucose + Bracteatin

33383. R42715
   ADP + Hesperetin 7-O-glucoside <=> ADP-glucose + Hesperetin

33384. R43409
   GDP-mannose + Hesperetin <=> GDP + Hesperetin 7-O-glucoside

33385. R43333
   UDP-L-rhamnose + Hesperetin 7-O-glucoside <=> UDP + Hesperidin

33386. R26442
   5,6,7,8-Tetrahydromethanopterin|H4MPT|Tetrahydromethanopterin| + Hesperidin <=> 5-Methyl-5,6,7,8-tetrahydromethanopterin|5-Methyltetrahydromethanopterin|5-Methyl-H4MPT| + Eriocitrin

33387. R26335
   5,6,7,8-Tetrahydromethanopterin|H4MPT|Tetrahydromethanopterin| + Methyl-2-alpha-L-fucopyranosyl-beta-D-galactoside <=> 5-Methyl-5,6,7,8-tetrahydromethanopterin|5-Methyltetrahydromethanopterin|5-Methyl-H4MPT| + 2-O-alpha-L-Rhamnopyranosyl-D-glucopyranose

33388. R26337
   5,6,7,8-Tetrahydromethanopterin|H4MPT|Tetrahydromethanopterin| + Oligosaccharide containing 6-methyl-D-glucose units <=> 1,4-alpha-D-Glucooligosaccharide + 5-Methyl-5,6,7,8-tetrahydromethanopterin|5-Methyltetrahydromethanopterin|5-Methyl-H4MPT|